SRR9220190.asm1 (Gibbons-Lab/2021_microbiome_course_data): Carbohydrate Metabolism
Organism: an organism or community that the file does not name
13 reactions and 13 genes.
The model file names no subsystems; reactions are grouped by the subsystem or pathway that their identifiers have in BiGG, VMH, KEGG or MetaCyc, so a group may be only a fragment of its pathway.

- H2O + Lactose-6-phosphate ⇌ D-Galactose 6-phosphate + Beta-D-Glucose in the cytosol. 6-phospho-beta-galactosidase, encoded by k141_52_33.
- ATP + Beta-D-Glucose → ADP + Beta D glucose 6 phosphate + H+ in the cytosol. ATP D-glucose 6-phosphotransferase, encoded by k141_463_2.
- D-Glucose ⇌ Beta-D-Glucose in the cytosol. Alpha-D-Glucose 1-epimerase, encoded by k141_182_7.
- Arbutin 6-phosphate + H2O → Beta D glucose 6 phosphate + Hydroquinone in the cytosol. Arbutin 6-phosphate glucohydrolase, encoded by k141_52_15.
- (S)-2-Acetolactate + H+ → R Acetoin + CO2 in the cytosol. Acetolactate decarboxylase (EC 4.1.1.5), encoded by k141_37_9.
- N-Acetyl-D-mannosamine + ATP → N-Acetyl-D-mannosamine 6-phosphate + ADP + H+ in the cytosol. N-acetyl-D-mannosamine kinase, encoded by k141_729_32.
- ATP + D-Gluconate → 6-Phospho-D-gluconate + ADP + H+ in the cytosol. Gluconokinase, encoded by k141_358_18.
- ATP + D-Glucose → ADP + D-Glucose 6-phosphate + H+ in the cytosol. Hexokinase (D-glucose:ATP), encoded by k141_463_2.
- ATP + D-Fructose → ADP + D-Fructose 6-phosphate + H+ in the cytosol. Hexokinase (D-fructose:ATP), encoded by k141_852_31.
- ATP + Deamino-NAD+ + Ammonium → AMP + NAD+ + Diphosphate + H+ in the cytosol. NAD synthase (nh3), encoded by k141_61_14.
- 2-Phosphoglycolate + H2O → Glycolate + Phosphate in the cytosol. Phosphoglycolate phosphatase, encoded by k141_295_27 or k141_729_117.
- ATP + D-Ribose → ADP + Alpha-D-Ribose 5-phosphate + H+ in the cytosol. Ribokinase reversible, encoded by k141_852_31.
- ATP + D-Tagatose 6-phosphate → ADP + D-Tagatose 1,6-biphosphate + H+ in the cytosol. Tagatose-6-phosphate kinase, encoded by k141_717_20 and k141_717_21.